Cardiolipin Biosynthesis CL(20:5(5Z,8Z,11Z,14Z,17Z)/16:0/16:0/20:3(11Z,14Z,17Z)) (SMP0682053)

Organism: Rattus norvegicus
Category: Metabolite Pathway / Metabolic
Propagated by homology from SMP0233655

Description
Cardiolipin (CL) is an important component of the inner mitochondrial membrane where it constitutes about 20% of the total lipid composition. It is essential for the optimal function of numerous enzymes that are involved in mitochondrial energy metabolism (Wikipedia). Cardiolipin biosynthesis occurs mainly in the mitochondria, but there also exists an alternative synthesis route for CDP-diacylglycerol that takes place in the endoplasmic reticulum. This second route may supplement this pathway. All membrane-localized enzymes are coloured dark green in the image. First, dihydroxyacetone phosphate (or glycerone phosphate) from glycolysis is used by the cytosolic enzyme glycerol-3-phosphate dehydrogenase [NAD(+)] to synthesize sn-glycerol 3-phosphate. Second, the mitochondrial outer membrane enzyme glycerol-3-phosphate acyltransferase esterifies an acyl-group to the sn-1 position of sn-glycerol 3-phosphate to form 1-acyl-sn-glycerol 3-phosphate (lysophosphatidic acid or LPA). Third, the enzyme 1-acyl-sn-glycerol-3-phosphate acyltransferase converts LPA into phosphatidic acid (PA or 1,2-diacyl-sn-glycerol 3-phosphate) by esterifying an acyl-group to the sn-2 position of the glycerol backbone. PA is then transferred to the inner mitochondrial membrane to continue cardiolipin synthesis. Fourth, magnesium-dependent phosphatidate cytidylyltransferase catalyzes the conversion of PA into CDP-diacylglycerol. Fifth, CDP-diacylglycerol--glycerol-3-phosphate 3-phosphatidyltransferase synthesizes phosphatidylglycerophosphate (PGP). Sixth, phosphatidylglycerophosphatase and protein-tyrosine phosphatase dephosphorylates PGP to form phosphatidylglycerol (PG). Last, cardiolipin synthase catalyzes the synthesis of cardiolipin by transferring a phosphatidyl group from a second CDP-diacylglycerol to PG. It requires a divalent metal cation cofactor.

References
PMID 15057822, PMID 22673903, PMID 15489334, PMID 15632090